# phospholipid biosynthesis CL(16:0/18:1(9Z)/14:0/16:0) (PW001356)

Organism: Escherichia coli K-12 MG1655
Source: ECMDB

## Proteins
1-acyl-sn-glycerol-3-phosphate acyltransferase (plsC, b3018, P26647); Acyl carrier protein (acpP, b1094, P0A6A8); CDP-diacylglycerol--glycerol-3-phosphate 3-phosphatidyltransferase (pgsA, b1912, P0ABF8); CDP-diacylglycerol--serine O-phosphatidyltransferase (pssA, b2585, P23830); Cardiolipin synthase C (clsC, b1046, P75919); Glycerol-3-phosphate acyltransferase (plsB, b4041, P0A7A7); Glycerol-3-phosphate dehydrogenase [NAD(P)+] (gpsA, b3608, P0A6S7); Phosphatidate cytidylyltransferase (cdsA, b0175, P0ABG1); Phosphatidylglycerophosphatase A (pgpA, b0418, P18200); Phosphatidylglycerophosphatase B (pgpB, b1278, P0A924); Phosphatidylserine decarboxylase proenzyme (psd, b4160, P0A8K1)

## Metabolites
CDP-DG(19:1(9Z)/18:1(9Z)); CL(16:0/18:1(9Z)/14:0/16:0); Carbon dioxide; Coenzyme A; Cytidine monophosphate; Cytidine triphosphate; DG(19:1(9Z)/18:1(9Z)/0:0); Dihydroxyacetone phosphate; Ethanolamine; Glycerol 3-phosphate; Hydrogen ion; L-Serine; LPA(18:1(9Z)/0:0); NADP; NADPH; Octadecenoyl-CoA (N-C18:1CoA); PE(14:0/18:1(9Z)); PG(16:0/16:0); PGP(16:0/16:0); PGP(18:1(9Z)/18:1(9Z)); PS(14:0/18:1(9Z)); PS(19:iso/18:1(9Z)); Phosphate; Pyrophosphate; Stearoyl-CoA; Water

## Reactions of these enzymes among the pathway's metabolites
1. Dihydroxyacetone phosphate + Hydrogen Ion + NADPH => NADP + Glycerol 3-phosphate; enzyme: Glycerol-3-phosphate dehydrogenase [NAD(P)+] (gpsA)
2. DG(19:1(9Z)/18:1(9Z)/0:0) + Hydrogen Ion + Cytidine triphosphate => Pyrophosphate + CDP-DG(19:1(9Z)/18:1(9Z)); enzyme: Phosphatidate cytidylyltransferase (cdsA)
3. CDP-DG(19:1(9Z)/18:1(9Z)) + Glycerol 3-phosphate => Hydrogen Ion + Cytidine monophosphate + PGP(18:1(9Z)/18:1(9Z)); enzyme: CDP-diacylglycerol--glycerol-3-phosphate 3-phosphatidyltransferase (pgsA)
4. CDP-DG(19:1(9Z)/18:1(9Z)) + Glycerol 3-phosphate => PGP(16:0/16:0) + Cytidine monophosphate + Hydrogen Ion; enzyme: CDP-diacylglycerol--glycerol-3-phosphate 3-phosphatidyltransferase (pgsA)
5. PGP(16:0/16:0) + Water => PG(16:0/16:0) + Phosphate; enzyme: Phosphatidylglycerophosphatase A (pgpA), Phosphatidylglycerophosphatase B (pgpB)
6. PS(14:0/18:1(9Z)) + Hydrogen Ion => PE(14:0/18:1(9Z)) + Carbon dioxide; enzyme: Phosphatidylserine decarboxylase proenzyme (psd)
7. PG(16:0/16:0) + PE(14:0/18:1(9Z)) => Ethanolamine + CL(16:0/18:1(9Z)/14:0/16:0); enzyme: Cardiolipin synthase C (clsC)